Model Exported from COBRA Toolbox (emilpaulitz/PCM): Plastoquinone biosynthesis
Organism: an organism or community that the file does not name
5 reactions and 9 genes.

reaction | equation | compartment | EC | gene rule | PMID
L-tyrosine:2-oxoglutarate aminotransferase | alpha-Ketoglutarate, 2-Oxoglutarate + H+, proton + L-Tyrosine <=> Glutamate + 3-(4-Hydroxyphenyl)pyruvate | chloroplast | 2.6.1.1, 2.6.1.9 | lcl_JAAGAX010000015.1_prot_KAF2290995.1_579 or lcl_JAAGAX010000017.1_prot_KAF2286956.1_1282 | -
4-hydroxyphenylpyruvate:oxygen oxidoreductase (hydroxylating,decarboxylating); 1.13.11.27 | O2, oxygen + 3-(4-Hydroxyphenyl)pyruvate => CO2, carbon dioxide + Homogentisate | chloroplast | 1.13.11.27 | AT1G06570 | -
all-trans-nonaprenyl-diphosphate:homogentisate nonaprenyltransferase (decarboxylating); 2.5.1.117 | all-trans-Nonaprenyl diphosphate + Homogentisate <=> CO2, carbon dioxide + Diphosphate, Pyrophosphate + 3 H+, proton + 2-Methyl-6-solanyl-1,4-benzoquinol | chloroplast | 2.5.1.117 | lcl_JAAGAX010000016.1_prot_KAF2289561.1_423 | -
geranylgeranyl-diphosphate:isopentenyl-diphosphate transtransferase (adding 5 isopentenyl units; 2.5.1.85 | 3 H+, proton + 5 [PR0101] Isopentenyl_diphosphate + Geranylgeranyl_diphosphate => 5 Diphosphate, Pyrophosphate + all-trans-Nonaprenyl diphosphate | chloroplast | 2.5.1.85 | lcl_JAAGAX010000005.1_prot_KAF2314460.1_1367 or lcl_JAAGAX010000016.1_prot_KAF2287644.1_2556 or lcl_JAAGAX010000016.1_prot_KAF2287648.1_2553 | -
S-adenosyl-L-methionine:2-methyl-6-solanyl-1,4-benzoquinol C3-methyltransferase | S-Adenosylmethionine + 2-Methyl-6-solanyl-1,4-benzoquinol => Adenosylhomocysteine + H+, proton + Plastoquinol-9 | chloroplast | 2.1.1.295 | lcl_JAAGAX010000001.1_prot_KAF2325269.1_1490 or lcl_JAAGAX010000005.1_prot_KAF2314825.1_3444 | -

Genes: lcl_JAAGAX010000015.1_prot_KAF2290995.1_579, lcl_JAAGAX010000017.1_prot_KAF2286956.1_1282, lcl_JAAGAX010000005.1_prot_KAF2314460.1_1367, lcl_JAAGAX010000016.1_prot_KAF2287644.1_2556, lcl_JAAGAX010000016.1_prot_KAF2287648.1_2553, lcl_JAAGAX010000001.1_prot_KAF2325269.1_1490, lcl_JAAGAX010000005.1_prot_KAF2314825.1_3444, lcl_JAAGAX010000016.1_prot_KAF2289561.1_423, AT1G06570